A KEGG organism pathway
Organism: Enterobacter cloacae subsp. dissolvens SDM (Prokaryotes > Bacteria > Enterobacteria > Enterobacter)
Derived from the reference map by orthology, which does not show that the pathway is active here.

## Reaction sequence 1
1) Acetyl-CoA + Oxaloacetate <=> Citrate. Citrate + CoA <=> Acetyl-CoA + H2O + Oxaloacetate (R00351, EC 2.3.3.1). Catalysed by citrate synthase: A3UG_06490.
2) Citrate <=> Isocitrate. Citrate <=> cis-Aconitate + H2O (R01325, EC 4.2.1.3). Catalysed by aconitate hydratase: A3UG_12810; aconitate hydratase 2 / 2-methylisocitrate dehydratase: A3UG_03820. Then: Isocitrate <=> cis-Aconitate + H2O (R01900, EC 4.2.1.3). Catalysed by aconitate hydratase: A3UG_12810; aconitate hydratase 2 / 2-methylisocitrate dehydratase: A3UG_03820. Alternatively: Citrate <=> Isocitrate (R01324, EC 4.2.1.3). Catalysed by aconitate hydratase: A3UG_12810; aconitate hydratase 2 / 2-methylisocitrate dehydratase: A3UG_03820.
3) Isocitrate => 2-Oxoglutarate. Isocitrate + NADP+ <=> Oxalosuccinate + NADPH + H+ (R01899, EC 1.1.1.42). Catalysed by isocitrate dehydrogenase: A3UG_08750. Then: Oxalosuccinate <=> 2-Oxoglutarate + CO2 (R00268, EC 1.1.1.42). Catalysed by isocitrate dehydrogenase: A3UG_08750. Alternatively: Isocitrate + NADP+ <=> 2-Oxoglutarate + CO2 + NADPH + H+ (R00267, EC 1.1.1.42). Catalysed by isocitrate dehydrogenase: A3UG_08750.
4) 2-Oxoglutarate + Enzyme N6-(lipoyl)lysine => [Dihydrolipoyllysine-residue succinyltransferase] S-succinyldihydrolipoyllysine. 2-Oxoglutarate + Thiamin diphosphate <=> 3-Carboxy-1-hydroxypropyl-ThPP + CO2 (R00621, EC 1.2.4.2). Catalysed by 2-oxoglutarate dehydrogenase E1 component: sucA (A3UG_06515). Then: 3-Carboxy-1-hydroxypropyl-ThPP + Enzyme N6-(lipoyl)lysine <=> [Dihydrolipoyllysine-residue succinyltransferase] S-succinyldihydrolipoyllysine + Thiamin diphosphate (R03316, EC 1.2.4.2). Catalysed by 2-oxoglutarate dehydrogenase E1 component: sucA. Alternatively: 2-Oxoglutarate + Enzyme N6-(lipoyl)lysine <=> [Dihydrolipoyllysine-residue succinyltransferase] S-succinyldihydrolipoyllysine + CO2 (R01700, EC 1.2.4.2). Catalysed by 2-oxoglutarate dehydrogenase E1 component: sucA.
5) [Dihydrolipoyllysine-residue succinyltransferase] S-succinyldihydrolipoyllysine <=> Succinyl-CoA + Enzyme N6-(dihydrolipoyl)lysine. Succinyl-CoA + Enzyme N6-(dihydrolipoyl)lysine <=> CoA + [Dihydrolipoyllysine-residue succinyltransferase] S-succinyldihydrolipoyllysine (R02570, EC 2.3.1.61). Catalysed by 2-oxoglutarate dehydrogenase E2 component (dihydrolipoamide succinyltransferase): A3UG_06520.
6) Enzyme N6-(dihydrolipoyl)lysine <=> Enzyme N6-(lipoyl)lysine. Enzyme N6-(dihydrolipoyl)lysine + NAD+ <=> Enzyme N6-(lipoyl)lysine + NADH + H+ (R07618, EC 1.8.1.4). Catalysed by dihydrolipoyl dehydrogenase: A3UG_03805.
7) Succinyl-CoA <=> Succinate. ATP + Succinate + CoA <=> ADP + Orthophosphate + Succinyl-CoA (R00405, EC 6.2.1.5). Catalysed by succinyl-CoA synthetase alpha subunit: A3UG_06530; succinyl-CoA synthetase beta subunit: sucC (A3UG_06525).
8) Succinate <=> Fumarate. Quinone + Succinate <=> Hydroquinone + Fumarate (R02164, EC 1.3.5.1). Catalysed by succinate dehydrogenase flavoprotein subunit: sdhA (A3UG_06505); succinate dehydrogenase iron-sulfur subunit: sdhB (A3UG_06510); succinate dehydrogenase cytochrome b subunit: sdhC (A3UG_06495); succinate dehydrogenase membrane anchor subunit: sdhD (A3UG_06500); succinate dehydrogenase flavoprotein subunit: A3UG_02030; succinate dehydrogenase iron-sulfur subunit: A3UG_02025; succinate dehydrogenase subunit C: A3UG_02020; succinate dehydrogenase subunit D: A3UG_02015.
9) Fumarate <=> (S)-Malate. (S)-Malate <=> Fumarate + H2O (R01082, EC 4.2.1.2). Catalysed by fumarate hydratase D: A3UG_09470; fumarate hydratase, class I: A3UG_09770, A3UG_14545; fumarate hydratase, class II: fumC (A3UG_09775).
10) (S)-Malate => Oxaloacetate. (S)-Malate + NAD+ <=> Oxaloacetate + NADH + H+ (R00342, EC 1.1.1.37). Catalysed by malate dehydrogenase: A3UG_20465. Alternatively: (S)-Malate + Quinone <=> Oxaloacetate + Hydroquinone (R00361, EC 1.1.5.4). Catalysed by malate dehydrogenase (quinone): A3UG_15795.

## Reaction sequence 2
1) Pyruvate + Thiamin diphosphate => 2-(alpha-Hydroxyethyl)thiamine diphosphate. Pyruvate + Thiamin diphosphate <=> 2-(alpha-Hydroxyethyl)thiamine diphosphate + CO2 (R00014, EC 1.2.4.1). Catalysed by pyruvate dehydrogenase E1 component: aceE (A3UG_03795).
2) 2-(alpha-Hydroxyethyl)thiamine diphosphate + Enzyme N6-(lipoyl)lysine <=> [Dihydrolipoyllysine-residue acetyltransferase] S-acetyldihydrolipoyllysine + Thiamin diphosphate (R03270, EC 1.2.4.1). Catalysed by pyruvate dehydrogenase E1 component: aceE.
3) [Dihydrolipoyllysine-residue acetyltransferase] S-acetyldihydrolipoyllysine <=> Acetyl-CoA + Enzyme N6-(dihydrolipoyl)lysine. Acetyl-CoA + Enzyme N6-(dihydrolipoyl)lysine <=> CoA + [Dihydrolipoyllysine-residue acetyltransferase] S-acetyldihydrolipoyllysine (R02569, EC 2.3.1.12). Catalysed by pyruvate dehydrogenase E2 component (dihydrolipoyllysine-residue acetyltransferase): aceF (A3UG_03800).
Alternative to steps 1-3: Pyruvate => Acetyl-CoA. Pyruvate + CoA + NAD+ <=> Acetyl-CoA + CO2 + NADH + H+ (R00209, EC 1.2.1.104). Catalysed by pyruvate dehydrogenase E1 component: aceE; dihydrolipoyl dehydrogenase: A3UG_03805; pyruvate dehydrogenase E2 component (dihydrolipoyllysine-residue acetyltransferase): aceF. Alternatively: 2 Reduced ferredoxin + Acetyl-CoA + CO2 + 2 H+ <=> 2 Oxidized ferredoxin + Pyruvate + CoA (R01196, EC 1.2.7.1). Catalysed by pyruvate-ferredoxin/flavodoxin oxidoreductase: A3UG_12140. Alternatively: Pyruvate + CoA + Oxidized flavodoxin <=> Acetyl-CoA + CO2 + Reduced flavodoxin (R10866, EC 1.2.8.1). Catalysed by pyruvate-ferredoxin/flavodoxin oxidoreductase: A3UG_12140.
4) Enzyme N6-(dihydrolipoyl)lysine <=> Enzyme N6-(lipoyl)lysine. Reaction R07618 (A3UG_03805), as in step 6 of reaction sequence 1.

## Further reactions
Oxaloacetate => Phosphoenolpyruvate. ATP + Oxaloacetate <=> ADP + Phosphoenolpyruvate + CO2 (R00341, EC 4.1.1.49). Catalysed by phosphoenolpyruvate carboxykinase (ATP): A3UG_21190.

## Compounds on the reference map, across all species
Pyruvate; Acetyl-CoA; 2-Oxoglutarate; Oxaloacetate; Succinate; Thiamin diphosphate; Phosphoenolpyruvate; Succinyl-CoA; Fumarate; (S)-Malate; Citrate; Isocitrate; cis-Aconitate; 2-(alpha-Hydroxyethyl)thiamine diphosphate; Oxalosuccinate; 3-Carboxy-1-hydroxypropyl-ThPP; Enzyme N6-(lipoyl)lysine; Enzyme N6-(dihydrolipoyl)lysine; [Dihydrolipoyllysine-residue succinyltransferase] S-succinyldihydrolipoyllysine; [Dihydrolipoyllysine-residue acetyltransferase] S-acetyldihydrolipoyllysine

This pathway is Citrate cycle (TCA cycle) - Enterobacter cloacae subsp. dissolvens SDM.
KEGG pathway enl00020
Class: Metabolism > Carbohydrate metabolism

The citrate cycle (TCA cycle, Krebs cycle) is an important aerobic pathway for the final steps of the oxidation of carbohydrates and fatty acids. The cycle starts with acetyl-CoA, the activated form of acetate, derived from glycolysis and pyruvate oxidation for carbohydrates and from beta oxidation of fatty acids. The two-carbon acetyl group in acetyl-CoA is transferred to the four-carbon compound of oxaloacetate to form the six-carbon compound of citrate. In a series of reactions two carbons in citrate are oxidized to CO2 and the reaction pathway supplies NADH for use in the oxidative phosphorylation and other metabolic processes. The pathway also supplies important precursor metabolites including 2-oxoglutarate. At the end of the cycle the remaining four-carbon part is transformed back to oxaloacetate. According to the genome sequence data, many organisms seem to lack genes for the full cycle, but contain genes for specific segments.

## Modules complete in this genome
Citrate cycle, first carbon oxidation, oxaloacetate => 2-oxoglutarate (M00010)
Citrate cycle, second carbon oxidation, 2-oxoglutarate => oxaloacetate (M00011)
Gluconeogenesis, oxaloacetate => fructose-6P (M00003)
Citrate cycle (TCA cycle, Krebs cycle) (M00009)
Pyruvate oxidation, pyruvate => acetyl-CoA (M00307)

## Related pathways
Glycolysis / Gluconeogenesis; Ascorbate and aldarate metabolism; Fatty acid biosynthesis; Fatty acid degradation; Oxidative phosphorylation; Arginine biosynthesis; Alanine, aspartate and glutamate metabolism; Valine, leucine and isoleucine degradation; Tyrosine metabolism; D-Amino acid metabolism; Glyoxylate and dicarboxylate metabolism
